D-Alanine metabolism in Bacillus anthracis str. Sterne
Subsystem of KBase model GCF_000008165.1, a genome-scale metabolic model of Bacillus anthracis str. Sterne. It holds 3 reactions and 4 genes.
The model file names no subsystems; reactions are grouped by the subsystem or pathway that their identifiers have in BiGG, VMH, KEGG or MetaCyc, so a group may be only a fragment of its pathway.

1. alanine racemase, EC 5.1.1.1
   L-Alanine ⇌ D-Alanine  (cytosol)
   Genes: BAS0238 and BAS1932

2. D-Alanine:2-oxoglutarate aminotransferase, EC 2.6.1.21
   2-Oxoglutarate + D-Alanine ⇌ Pyruvate + D-Glutamate  (cytosol)
   Genes: BAS2100 and BAS5082

3. D-AlanineD-Alanine ligase (ADP-forming), EC 6.3.2.4
   ATP + 2 D-Alanine → ADP + Phosphate + H+ + Ala-Ala  (cytosol)

Genes: BAS2100, BAS5082, BAS0238, BAS1932